Model Exported from COBRA Toolbox (hongzhonglu/yeast_GEM_multi_omics_analysis): genome-scale metabolic model of Saccharomyces cerevisiae S288C
File BY4741_Stressed_1784042160_C50_BY20.xml in the GitHub repository hongzhonglu/yeast_GEM_multi_omics_analysis.

The model has 2777 reactions, 2321 metabolites and 750 genes. Metabolites by compartment: cytoplasm 2321.

Subsystems (reactions, genes):
- Glycerophospholipid metabolism: 294, 23
- Exchange reaction: 273, 0
- SLIME reaction: 188, 0
- Transport [c, e]: 184, 79
- Glycerolipid metabolism: 163, 26
- Transport [c, m]: 110, 24
- Sphingoglycolipid metabolism: 82, 3
- Transport [erm, lp]: 78, 0
- Transport [c, erm]: 72, 3
- Inositol phosphate metabolism: 56, 12
- Purine metabolism: 55, 33
- Transport [c, n]: 49, 0
- Pyrimidine metabolism: 47, 22
- Transport [ce, erm]: 44, 0
- Transport [er, g]: 40, 0
- Transport [erm, vm]: 40, 0
- Biosynthesis of unsaturated fatty acids: 36, 8
- Transport [c, lp]: 34, 0
- Transport [erm, gm]: 33, 2
- Transport [c, v]: 32, 9
- Transport [c, ce]: 31, 6
- Glycine, serine and threonine metabolism: 30, 21
- Transport [erm, mm]: 30, 0
- Fatty acid degradation: 29, 4
- Fatty acid ester pathway: 29, 22
- Fatty acid biosynthesis: 28, 10
- Transport [c, er]: 27, 3
- Transport [c, p]: 27, 2
- Steroid biosynthesis: 26, 13
- Glycolysis / gluconeogenesis: 26, 42
- tRNA metabolism: 23, 26
- Terpenoid backbone biosynthesis: 21, 11
- Valine, leucine and isoleucine metabolism: 20, 11
- Arginine and proline metabolism: 20, 10
- Phenylalanine, tyrosine and tryptophan biosynthesis: 19, 14
- Tryptophan metabolism: 17, 13
- Cysteine and methionine metabolism: 16, 17
- Citrate cycle (TCA cycle): 16, 21
- Glutathione metabolism: 16, 24
- Complex alcohol metabolism: 15, 13
- Pyruvate metabolism: 15, 19
- Riboflavin metabolism: 14, 10
- Sphingolipid metabolism: 14, 7
- Nicotinate and nicotinamide metabolism: 14, 16
- Porphyrin and chlorophyll metabolism: 14, 23
- Transport [c, vm]: 14, 1
- Transport [c, mm]: 14, 0
- Pentose phosphate pathway: 13, 19
- Starch and sucrose metabolism: 12, 30
- Histidine metabolism: 12, 9
- Sulfur metabolism: 12, 11
- Alanine, aspartate and glutamate metabolism: 12, 14
- Transport [c, g]: 12, 1
- Dipeptidases: 12, 3
- Tyrosine metabolism: 10, 7
- Oxidative phosphorylation: 10, 53
- Alternate carbon metabolism: 10, 3
- Pantothenate and coa biosynthesis: 9, 10
- Folate biosynthesis: 9, 7
- Thiamine metabolism: 9, 6
- Growth: 9, 0
- Fructose and mannose metabolism: 8, 9
- Arginine biosynthesis: 8, 7
- Transport [erm, n]: 8, 0
- Transport [vm, gm]: 8, 0
- Transport [vm, ce]: 8, 0
- Lysine metabolism: 7, 10
- Glyoxylate and dicarboxylate metabolism: 7, 3
- Butanoate metabolism: 6, 5
- Pentose and glucuronate interconversions: 6, 2
- Arachidonic acid metabolism: 6, 1
- Transport [c, gm]: 6, 0
- Transport [m, mm]: 6, 3
- One carbon pool by folate: 5, 7
- Phenylalanine metabolism: 5, 9
- N-glycan biosynthesis: 5, 16
- Amino sugar and nucleotide sugar metabolism: 5, 8
- Vitamin b6 metabolism: 5, 1
- Galactose metabolism: 5, 2
- Transport [p, m]: 5, 0
- Ubiquinone and other terpenoid-quinone biosynthesis: 4, 1
- Beta-alanine metabolism: 4, 3
- Transport [erm, er]: 4, 0
- C5-branched dibasic acid metabolism: 3, 1
- Nitrogen metabolism: 3, 0
- Biotin metabolism: 2, 1
- Carnitine metabolism: 2, 1
- Superoxide metabolism: 2, 2
- Ascorbate and aldarate metabolism: 2, 1
- Taurine and hypotaurine metabolism: 2, 0
- Propanoate metabolism: 1, 0
- Transport [m, v]: 1, 2
- Cellular response to anaerobic conditions: 1, 1
- Insect hormone biosynthesis: 1, 1

Biomass reaction biomass pseudoreaction: 55.3 ATP + 55.3 H2O + lipid + protein + carbohydrate + RNA + DNA + cofactor + ion => 55.3 ADP + biomass + 55.3 H+ + 55.3 phosphate